# Cobalamin transport and metabolism - Thalassotalea sp. PS06
KEGG pathway thap04980
Organism: Thalassotalea sp. PS06 (Prokaryotes > Bacteria > other Gammaproteobacteria > Thalassotalea)
Genes are placed on KEGG's reference pathway by orthology. The organism may not use every step.
Class: Organismal Systems > Digestive system

## Interactions and regulation (reference wiring, genes placed by orthology)
  FNC98_10645 [MMAB] activates Cob(II)alamin by binding.

## Genes
  FNC98_10645: cob(I)yrinic acid a,c-diamide adenosyltransferase [K00798; EC 2.5.1.17]
  metH (FNC98_04490): methionine synthase [K00548; EC 2.1.1.13]
